Cardiolipin Biosynthesis CL(20:4(5Z,8Z,11Z,14Z)/18:2(9Z,11Z)/16:0/20:4(5Z,8Z,11Z,14Z)) (SMP0701688)

Organism: Rattus norvegicus
Category: Metabolite Pathway / Metabolic
Propagated by homology from S

Summary:
Cardiolipin (CL) is an important component of the inner mitochondrial membrane where it constitutes about 20% of the total lipid composition. It is essential for the optimal function of numerous enzymes that are involved in mitochondrial energy metabolism (Wikipedia). Cardiolipin biosynthesis occurs mainly in the mitochondria, but there also exists an alternative synthesis route for CDP-diacylglycerol that takes place in the endoplasmic reticulum. This second route may supplement this pathway. All membrane-localized enzymes are coloured dark green in the image. First, dihydroxyacetone phosphate (or glycerone phosphate) from glycolysis is used by the cytosolic enzyme glycerol-3-phosphate dehydrogenase [NAD(+)] to synthesize sn-glycerol 3-phosphate. Second, the mitochondrial outer membrane enzyme glycerol-3-phosphate acyltransferase esterifies an acyl-group to the sn-1 position of sn-glycerol 3-phosphate to form 1-acyl-sn-glycerol 3-phosphate (lysophosphatidic acid or LPA). Third, the enzyme 1-acyl-sn-glycerol-3-phosphate acyltransferase converts LPA into phosphatidic acid (PA or 1,2-diacyl-sn-glycerol 3-phosphate) by esterifying an acyl-group to the sn-2 position of the glycerol backbone. PA is then transferred to the inner mitochondrial membrane to continue cardiolipin synthesis. Fourth, magnesium-dependent phosphatidate cytidylyltransferase catalyzes the conversion of PA into CDP-diacylglycerol. Fifth, CDP-diacylglycerol--glycerol-3-phosphate 3-phosphatidyltransferase synthesizes phosphatidylglycerophosphate (PGP). Sixth, phosphatidylglycerophosphatase and protein-tyrosine phosphatase dephosphorylates PGP to form phosphatidylglycerol (PG). Last, cardiolipin synthase catalyzes the synthesis of cardiolipin by transferring a phosphatidyl group from a second CDP-diacylglycerol to PG. It requires a divalent metal cation cofactor.

References:
PMID 15057822, PMID 22673903, PMID 15489334, PMID 15632090